One subsystem of Generated by homology with MetaCyc database (JunGeng/Microbiota-D3), a genome-scale metabolic model of Ruminococcaceae bacterium D16: 3 reactions and 7 genes.

1. fructokinase;ATP:D-fructose 6-phosphotransferase;manno(fructo)kinase, EC 2.7.1.4
   ATP + beta-D-fructofuranose → ADP + beta-D-fructofuranose 6-phosphate + H+  (system)
   Genes: WP_008980020.1 or WP_008980093.1 or WP_008981592.1 or WP_008981729.1

2. phosphohexose isomerase;phosphoglucose isomerase;glucose-6-phosphate isomerase;Glucose-6-phosphate isomerase;glucose 6-phosphate isomerase, EC 5.3.1.9
   D-glucose-6-phosphate ⇌ beta-D-fructofuranose 6-phosphate  (system)
   Genes: WP_008982822.1 or WP_020989962.1

3. phosphoglucomutase;alpha-phosphoglucomutase, EC 5.4.2.2
   alpha-D-glucopyranose 1-phosphate ⇌ D-glucose-6-phosphate  (system)
   Genes: WP_008982095.1

Subsystem: sucrose degradation IV (sucrose phosphorylase)